# Cardiolipin Biosynthesis CL(8:0/8:0/11:0/17:0) (SMP0345404)

Organism: Mus musculus
Category: Metabolite Pathway / Metabolic

## Description
Cardiolipin (CL) is an important component of the inner mitochondrial membrane where it constitutes about 20% of the total lipid composition. It is essential for the optimal function of numerous enzymes that are involved in mitochondrial energy metabolism (Wikipedia). Cardiolipin biosynthesis occurs mainly in the mitochondria, but there also exists an alternative synthesis route for CDP-diacylglycerol that takes place in the endoplasmic reticulum. This second route may supplement this pathway. All membrane-localized enzymes are coloured dark green in the image. First, dihydroxyacetone phosphate (or glycerone phosphate) from glycolysis is used by the cytosolic enzyme glycerol-3-phosphate dehydrogenase [NAD(+)] to synthesize sn-glycerol 3-phosphate. Second, the mitochondrial outer membrane enzyme glycerol-3-phosphate acyltransferase esterifies an acyl-group to the sn-1 position of sn-glycerol 3-phosphate to form 1-acyl-sn-glycerol 3-phosphate (lysophosphatidic acid or LPA). Third, the enzyme 1-acyl-sn-glycerol-3-phosphate acyltransferase converts LPA into phosphatidic acid (PA or 1,2-diacyl-sn-glycerol 3-phosphate) by esterifying an acyl-group to the sn-2 position of the glycerol backbone. PA is then transferred to the inner mitochondrial membrane to continue cardiolipin synthesis. Fourth, magnesium-dependent phosphatidate cytidylyltransferase catalyzes the conversion of PA into CDP-diacylglycerol. Fifth, CDP-diacylglycerol--glycerol-3-phosphate 3-phosphatidyltransferase synthesizes phosphatidylglycerophosphate (PGP). Sixth, phosphatidylglycerophosphatase and protein-tyrosine phosphatase dephosphorylates PGP to form phosphatidylglycerol (PG). Last, cardiolipin synthase catalyzes the synthesis of cardiolipin by transferring a phosphatidyl group from a second CDP-diacylglycerol to PG. It requires a divalent metal cation cofactor.

## References
PMID 3027100, PMID 3755721, PMID 3015943, PMID 1721057, PMID 16682971, PMID 16141072